One subsystem of EMBL GEMs Mycoplasma columbinum ATCC 29257, a genome-scale metabolic model of Mycoplasma columbinum ATCC 29257: 6 reactions and 4 genes.
The model file names no subsystems; reactions are grouped by the subsystem or pathway that their identifiers have in BiGG, VMH, KEGG or MetaCyc, so a group may be only a fragment of its pathway.

1. Adenosylhomocysteinase, EC 3.3.1.1
   S-Adenosyl-L-homocysteine + H2O ⇌ Adenosine + L-Homocysteine  (cytosol)

2. METS, EC 2.1.1.13
   5-Methyltetrahydrofolate + L-Homocysteine → L-Methionine + 5,6,7,8-Tetrahydrofolate  (cytosol)

3. Methionine adenosyltransferase, EC 2.5.1.6
   ATP + H2O + L-Methionine → S-Adenosyl-L-methionine + Phosphate + Diphosphate  (cytosol)
   Genes: WP_029891806.1

4. Cytosine 5 methyltransferase, EC 2.1.1.37
   S-Adenosyl-L-methionine + Cytosine ⇌ S-Adenosyl-L-homocysteine + H+ + 5-Methylcytosine  (cytosol)
   Genes: WP_029891929.1

5. Methionine oxidation (spontaneous)
   Hydrogen peroxide + L-Methionine → H2O + L-Methionine Sulfoxide  (cytosol)
   Genes: none (spontaneous)

6. L-methionine-S-oxide reductase, EC 1.8.4.14
   L-Methionine Sulfoxide + Reduced thioredoxin → H2O + L-Methionine + Oxidized thioredoxin  (cytosol)
   Genes: WP_029892039.1 or (WP_029891855.1 and WP_029892039.1)

Genes: WP_029891929.1, WP_029891806.1, WP_029892039.1, WP_029891855.1

Subsystem: Methionine Metabolism